AGORA2 Escherichia coli KTE143: Sphingolipid metabolism
Organism: Escherichia coli KTE143
13 reactions and 8 genes.

- N-Acetyl-D-galactosaminyl-1,4-beta-N-acetylneuraminyl-2,3-alpha-D- galactosyl-1,4-beta-D-glucosylceramide + H2O ⇌ N-acetylneuraminate + GA2 in the cytosol. N-Acetyl-D-galactosaminyl-(N-acetylneuraminyl)-D-galactosyl-D-glucosylceramide Hydrolase, encoded by WP_000871499.1.
- beta-D-Galactosyl-1,4-beta-D-glucosylceramide + N-acetylneuraminate ⇌ alpha-N-acetylneuraminosyl-(2->3)-beta-D-galactosyl-(1->4)-beta-D-glucosylceramide(1-) + H2O in the cytosol. (N-Acetylneuraminyl)-D-galactosyl-D-glucosylceramide hydrolase, encoded by WP_000871499.1.
- beta-D-Galactosyl-1,4-beta-D-glucosylceramide + H2O ⇌ D-Galactose + D-glucosyl-N-acylsphingosine in the cytosol. beta-D-Galactosyl-1,4-beta-D-glucosylceramide galactohydrolase, encoded by A1YW_RS20830 or WP_001571005.1.
- beta-D-Galactosyl-1,4-beta-D-glucosylceramide + H2O ⇌ beta D-Galactose + D-glucosyl-N-acylsphingosine in the cytosol. beta-D-Galactosyl-1,4-beta-D-glucosylceramide galactohydrolase, encoded by WP_001571005.1 or A1YW_RS20830.
- ceramide 1-phosphate(2-) + H2O → N-acylsphingosine + phosphate in the cytosol. Phosphatidate Phosphatase (EC 3.1.3.4), encoded by WP_001298457.1.
- N-acylsphingosine + Phosphatidylcholine → diglyceride + sphingomyelin betaine in the cytosol. Sphingomyelin Synthase (Homo Sapiens), encoded by WP_000461640.1.
- H2O + sphingomyelin betaine → choline phosphate(1-) + N-acylsphingosine + H+ in the cytosol. Sphingomyelin Phosphodiesterase (EC 3.1.4.12), encoded by A1YW_RS00275.
- Phosphodimethylethanolamine + S-Adenosyl-L-methionine ⇌ S-Adenosyl-L-homocysteine + choline phosphate(1-) in the cytosol. S-Adenosyl-L-Methionine:Phosphodimethylethanolamine N-Methyltransferase (EC 2.1.1.103), encoded by WP_000139085.1.
- N-methylethanolaminium phosphate(1-) + S-Adenosyl-L-methionine ⇌ Phosphodimethylethanolamine + S-Adenosyl-L-homocysteine + 2 H+ in the cytosol. S-Adenosyl-L-Methionine:Methylethanolamine Phosphate N-Methyltransferase (EC 2.1.1.103), encoded by WP_000139085.1.
- H2O + sphingosine 1-phosphate(1-) → phosphate + sphingosine(1+) in the cytosol. Phosphatidate Phosphatase (EC 3.1.3.4), encoded by WP_001298457.1.
- N-acetylneuraminosyl-D-galactosyl-N-acetyl-D-galactosaminyl-(N-acetylneuraminosyl)-D-galactosyl-D-glucosylceramide dianion + H2O → N-acetylneuraminate + ganglioside GM1 in the cytosol. Sialidase, Cytosol (Neu2), encoded by WP_000871499.1.
- H+ + Palmitoyl-CoA (n-C16:0CoA) + L-serine → (2S)-1-hydroxy-3-oxooctadecan-2-aminium + CO2 + CoA in the cytosol. Serine C-Palmitoyltransferase (EC 2.3.1.50), encoded by WP_001572163.1.
- H2O + (2S,3R)-2-azaniumyl-3-hydroxyoctadecyl phosphate → phosphate + sphinganine(1+) in the cytosol. 3-Sn-Phosphatidate Phosphohydrolase Sphingolipid Metabolism (EC 3.1.3.4), encoded by WP_001298457.1.

Genes: WP_000871499.1, A1YW_RS20830, WP_001571005.1, WP_001298457.1, A1YW_RS00275, WP_001572163.1, WP_000461640.1, WP_000139085.1